AGORA2 Streptococcus agalactiae MRI Z1 200: Transport, extracellular (part 3 of 3)
Organism: Streptococcus agalactiae MRI Z1 200
474 reactions and 135 genes.

310. beta-glucuronidase reaction product export Norverapamil
   Norverapamil [cytosol] -> Norverapamil [extracellular space]

311. transport of D-Glucuronate N-Hydroxylated Phenacetin Glucuronide
   N-Hydroxylated Phenacetin Glucuronide [extracellular space] -> N-Hydroxylated Phenacetin Glucuronide [cytosol]
   Genes: 1154837.3.561_58.peg or 1154837.3.562_58.peg

312. beta-glucuronidase reaction product export N-Hydroxylated Phenacetin
   N-Hydroxylated Phenacetin [cytosol] -> N-Hydroxylated Phenacetin [extracellular space]

313. O2 transport in via diffusion
   O2 [extracellular space] -> O2 [cytosol]

314. transport of D-Glucuronate O-Desmethylepigalantamine Glucuronide
   O-Desmethylepigalantamine Glucuronide [extracellular space] -> O-Desmethylepigalantamine Glucuronide [cytosol]
   Genes: 1154837.3.561_58.peg or 1154837.3.562_58.peg

315. beta-glucuronidase reaction product export O-Desmethylepigalantamine
   O-Desmethylepigalantamine [cytosol] -> O-Desmethylepigalantamine [extracellular space]

316. transport of D-Glucuronate O-Desmethylgalantamine Glucuronide
   O-Desmethylgalantamine Glucuronide [extracellular space] -> O-Desmethylgalantamine Glucuronide [cytosol]
   Genes: 1154837.3.561_58.peg or 1154837.3.562_58.peg

317. beta-glucuronidase reaction product export O-Desmethylgalantamine
   O-Desmethylgalantamine [cytosol] -> O-Desmethylgalantamine [extracellular space]

318. transport of D-Glucuronate Etravarine Monohydroxylated Glucuronide (M7)
   Etravarine Monohydroxylated Glucuronide (M7) [extracellular space] -> Etravarine Monohydroxylated Glucuronide (M7) [cytosol]
   Genes: 1154837.3.561_58.peg or 1154837.3.562_58.peg

319. beta-glucuronidase reaction product export Etravarine Monohydroxylated (M1  M2  M3)
   Etravarine Monohydroxylated (M1, M2, M3) [cytosol] -> Etravarine Monohydroxylated (M1, M2, M3) [extracellular space]

320. transport of D-Glucuronate Phenobarbital O-Glucuronide
   Phenobarbital O-Glucuronide [extracellular space] -> Phenobarbital O-Glucuronide [cytosol]
   Genes: 1154837.3.561_58.peg or 1154837.3.562_58.peg

321. beta-glucuronidase reaction product export P-Hydroxyphenobarbital
   P-Hydroxyphenobarbital [cytosol] -> P-Hydroxyphenobarbital [extracellular space]

322. L-phenylalanine reversible transport via proton symport
   proton [extracellular space] + L-phenylalanine [extracellular space] <-> proton [cytosol] + L-phenylalanine [cytosol]
   MetaNetX MNXR29122

323. transport of D-Glucuronate 3-(3-hydroxyphenyl)propionate glucuronide
   3-(3-Hydroxyphenyl)Propionate Glucuronide [extracellular space] -> 3-(3-Hydroxyphenyl)Propionate Glucuronide [cytosol]
   Genes: 1154837.3.561_58.peg or 1154837.3.562_58.peg

324. beta-glucuronidase reaction product export 3-(3-hydroxyphenyl)propionate
   p-hydroxyphenylpropionic acid [cytosol] -> p-hydroxyphenylpropionic acid [extracellular space]

325. transport of D-Glucuronate Phenacetin Glucuronide
   Phenacetin Glucuronide [extracellular space] -> Phenacetin Glucuronide [cytosol]
   Genes: 1154837.3.561_58.peg or 1154837.3.562_58.peg

326. phosphate transport via ABC system, EC 3.6.3.27
   ATP [cytosol] + Water [cytosol] + hydrogenphosphate [extracellular space] -> ADP [cytosol] + proton [cytosol] + 2 hydrogenphosphate [cytosol]
   Genes: (SAG0113_RS0108010 or SAG0113_RS0104325) and (SAG0113_RS0104330 or SAG0113_RS0108015) and (SAG0113_RS0104315 or SAG0113_RS0104310 or SAG0113_RS0108000) and (SAG0113_RS0108005 or SAG0113_RS0104320)
   MetaNetX MNXR4293

327. Pantothenate transport via ECF transporter
   ATP [cytosol] + Water [cytosol] + (R)-Pantothenate [extracellular space] -> ADP [cytosol] + proton [cytosol] + hydrogenphosphate [cytosol] + (R)-Pantothenate [cytosol]
   Genes: 1154837.3.927.peg

328. transport of D-Glucuronate Probenecid Acyl Beta-D-Glucuronide
   Probenecid Acyl Beta-D-Glucuronide [extracellular space] -> Probenecid Acyl Beta-D-Glucuronide [cytosol]
   Genes: 1154837.3.561_58.peg or 1154837.3.562_58.peg

329. beta-glucuronidase reaction product export Probenecid
   Probenecid [cytosol] -> Probenecid [extracellular space]

330. transport of D-Glucuronate Prontosil Glucuronide
   Prontosil Glucuronide [extracellular space] -> Prontosil Glucuronide [cytosol]
   Genes: 1154837.3.561_58.peg or 1154837.3.562_58.peg

331. beta-glucuronidase reaction product export Prontosil
   Prontosil [cytosol] -> Prontosil [extracellular space]

332. transport of D-Glucuronate Propranolol Glucuronide
   Propranolol Glucuronide [extracellular space] -> Propranolol Glucuronide [cytosol]
   Genes: 1154837.3.561_58.peg or 1154837.3.562_58.peg

333. beta-glucuronidase reaction product export Propranolol
   Propranolol [cytosol] -> Propranolol [extracellular space]

334. L-proline transport via ABC system
   ATP [cytosol] + Water [cytosol] + L-proline [extracellular space] -> ADP [cytosol] + proton [cytosol] + hydrogenphosphate [cytosol] + L-proline [cytosol]
   Genes: SAG0113_RS0101110 or SAG0113_RS0101105
   MetaNetX MNXR4453

335. transport of D-Glucuronate Paroxetine Mii Glucuronide
   Paroxetine Mii Glucuronide [extracellular space] -> Paroxetine Mii Glucuronide [cytosol]
   Genes: 1154837.3.561_58.peg or 1154837.3.562_58.peg

336. beta-glucuronidase reaction product export Paroxetine Mii
   Paroxetine Mii [cytosol] -> Paroxetine Mii [extracellular space]

337. transport of D-Glucuronate Paroxetine Mi Glucuronide
   Paroxetine Mi Glucuronide [extracellular space] -> Paroxetine Mi Glucuronide [cytosol]
   Genes: 1154837.3.561_58.peg or 1154837.3.562_58.peg

338. beta-glucuronidase reaction product export Paroxetine Mi
   Paroxetine Mi [cytosol] -> Paroxetine Mi [extracellular space]

339. Putrescine-ABC transport, EC 3.6.3.31
   ATP [cytosol] + Water [cytosol] + Putrescine [extracellular space] -> ADP [cytosol] + proton [cytosol] + hydrogenphosphate [cytosol] + Putrescine [cytosol]
   Genes: unknown genes and SAG0113_RS0101875 and SAG0113_RS0101885 and SAG0113_RS0101890 and SAG0113_RS0101880 and unknown gene
   MetaNetX MNXR29076

340. transport of D-Glucuronate pitavastatin-glucuronide
   pitavastatin-glucuronide [extracellular space] -> pitavastatin-glucuronide [cytosol]
   Genes: 1154837.3.561_58.peg or 1154837.3.562_58.peg

341. beta-glucuronidase reaction product export pitavastatin
   pitavastatin [cytosol] -> pitavastatin [extracellular space]

342. transport of D-Glucuronate pravastatin glucuronide
   pravastatin glucuronide [extracellular space] -> pravastatin glucuronide [cytosol]
   Genes: 1154837.3.561_58.peg or 1154837.3.562_58.peg

343. beta-glucuronidase reaction product export pravastatin
   pravastatin [cytosol] -> pravastatin [extracellular space]

344. Ubiquinone-8 uptake via ABC transporter
   ATP [cytosol] + Water [cytosol] + Ubiquinone-8 [extracellular space] -> ADP [cytosol] + proton [cytosol] + hydrogenphosphate [cytosol] + Ubiquinone-8 [cytosol]

345. transport of D-Glucuronate Lactam N-Glucuronide Of R406
   Lactam N-Glucuronide Of R406 [extracellular space] -> Lactam N-Glucuronide Of R406 [cytosol]
   Genes: 1154837.3.561_58.peg or 1154837.3.562_58.peg

346. beta-glucuronidase reaction product export R406
   R406 [cytosol] -> R406 [extracellular space]

347. transport of D-Glucuronate Glucuronide R529
   Glucuronide R529 [extracellular space] -> Glucuronide R529 [cytosol]
   Genes: 1154837.3.561_58.peg or 1154837.3.562_58.peg

348. beta-glucuronidase reaction product export R529
   R529 [cytosol] -> R529 [extracellular space]

349. Transport of regorafenib-glucuronide
   regorafenib-N-ß-glucuronide [extracellular space] -> regorafenib-N-ß-glucuronide [cytosol]
   Genes: 1154837.3.561_58.peg or 1154837.3.562_58.peg

350. beta-glucuronidase reaction product export regorafenib
   Regorafenib [cytosol] -> Regorafenib [extracellular space]

351. transport of D-Glucuronate Repaglinide Acyl-Beta-D-Glucuronide
   Repaglinide Acyl-Beta-D-Glucuronide [extracellular space] -> Repaglinide Acyl-Beta-D-Glucuronide [cytosol]
   Genes: 1154837.3.561_58.peg or 1154837.3.562_58.peg

352. beta-glucuronidase reaction product export Repaglinide
   Repaglinide [cytosol] -> Repaglinide [extracellular space]

353. riboflavin transport in via proton symport reversible
   proton [extracellular space] + Riboflavin [extracellular space] <-> proton [cytosol] + Riboflavin [cytosol]
   Genes: SAG0113_RS0106060
   MetaNetX MNXR4624

354. Riboflavin Transport (ATP Dependent)
   ATP [cytosol] + Water [cytosol] + Riboflavin [extracellular space] -> ADP [cytosol] + proton [cytosol] + hydrogenphosphate [cytosol] + Riboflavin [cytosol]
   Genes: 1154837.3.1195.peg
   MetaNetX MNXR104031

355. transport of D-Glucuronate SKF 104557 Carbamyl Glucuronide
   SKF 104557 Carbamyl Glucuronide [extracellular space] -> SKF 104557 Carbamyl Glucuronide [cytosol]
   Genes: 1154837.3.561_58.peg or 1154837.3.562_58.peg

356. beta-glucuronidase reaction product export SKF 104557  (N-Despropyl Ropinirole)
   SKF 104557 (N-Despropyl Ropinirole) [cytosol] -> SKF 104557 (N-Despropyl Ropinirole) [extracellular space]

357. transport of D-Glucuronate SKF 96990 Glucuronide
   SKF 96990 Glucuronide [extracellular space] -> SKF 96990 Glucuronide [cytosol]
   Genes: 1154837.3.561_58.peg or 1154837.3.562_58.peg

358. beta-glucuronidase reaction product export SKF 96990
   SKF 96990 [cytosol] -> SKF 96990 [extracellular space]

359. transport of D-Glucuronate SKF 89124 Glucuronide
   SKF 89124 Glucuronide [extracellular space] -> SKF 89124 Glucuronide [cytosol]
   Genes: 1154837.3.561_58.peg or 1154837.3.562_58.peg

360. beta-glucuronidase reaction product export Hydroxy Ropinirole
   Hydroxy Ropinirole [cytosol] -> Hydroxy Ropinirole [extracellular space]

361. transport of D-Glucuronate rosuvastatin-glucuronide
   rosuvastatin-glucuronide [extracellular space] -> rosuvastatin-glucuronide [cytosol]
   Genes: 1154837.3.561_58.peg or 1154837.3.562_58.peg

362. beta-glucuronidase reaction product export rosuvastatin
   rosuvastatin [cytosol] -> rosuvastatin [extracellular space]

363. transport of D-Glucuronate R-6-Hydroxywarfarin Glucuronate
   R-6-Hydroxywarfarin Glucuronate [extracellular space] -> R-6-Hydroxywarfarin Glucuronate [cytosol]
   Genes: 1154837.3.561_58.peg or 1154837.3.562_58.peg

364. beta-glucuronidase reaction product export R-6-Hydroxywarfarin
   R-6-Hydroxywarfarin [cytosol] -> R-6-Hydroxywarfarin [extracellular space]

365. transport of D-Glucuronate R-7-Hydroxy Warfarin Glucuronate
   R-7-Hydroxy Warfarin Glucuronate [extracellular space] -> R-7-Hydroxy Warfarin Glucuronate [cytosol]
   Genes: 1154837.3.561_58.peg or 1154837.3.562_58.peg

366. beta-glucuronidase reaction product export R-7-Hydroxywarfarin
   R-7-Hydroxywarfarin [cytosol] -> R-7-Hydroxywarfarin [extracellular space]

367. transport of D-Glucuronate R-8-Hydroxywarfarin Glucuronate
   R-8-Hydroxywarfarin Glucuronate [extracellular space] -> R-8-Hydroxywarfarin Glucuronate [cytosol]
   Genes: 1154837.3.561_58.peg or 1154837.3.562_58.peg

368. beta-glucuronidase reaction product export R-8-Hydroxywarfarin
   R-8-Hydroxywarfarin [cytosol] -> R-8-Hydroxywarfarin [extracellular space]

369. salicin transport via PEP:Pyr PTS
   Phosphoenolpyruvate [cytosol] + Salicin [extracellular space] -> Pyruvate [cytosol] + Salicin 6-phosphate [cytosol]
   Genes: unknown gene and (SAG0113_RS0106480 or SAG0113_RS0103375) and SAG0113_RS0103535 and (SAG0113_RS0106480 or SAG0113_RS0103375) and (SAG0113_RS0106480 or SAG0113_RS0103375)
   MetaNetX MNXR55898

370. D sorbitol transport via PEPPyr PTS
   Phosphoenolpyruvate [cytosol] + D-glucitol [extracellular space] -> Pyruvate [cytosol] + D-Sorbitol 6-phosphate [cytosol]
   Genes: unknown genes and SAG0113_RS0103535
   MetaNetX MNXR4785

371. beta-glucuronidase reaction product export Sb-611855 (Intermediate Of M3)
   Sb-611855 (Intermediate Of M3) [cytosol] -> Sb-611855 (Intermediate Of M3) [extracellular space]

372. beta-glucuronidase reaction product export Sb_Y (Intermediate Of M4)
   Sb_Y (Intermediate Of M4) [cytosol] -> Sb_Y (Intermediate Of M4) [extracellular space]

373. transport of D-Glucuronate SCH 488128
   SCH 488128 [extracellular space] -> SCH 488128 [cytosol]
   Genes: 1154837.3.561_58.peg or 1154837.3.562_58.peg

374. transport of D-Glucuronate SCH 57871 Glucuronide
   SCH 57871 Glucuronide [extracellular space] -> SCH 57871 Glucuronide [cytosol]
   Genes: 1154837.3.561_58.peg or 1154837.3.562_58.peg

375. beta-glucuronidase reaction product export SCH 57871
   SCH 57871 [cytosol] -> SCH 57871 [extracellular space]

376. L-serine reversible transport via proton symport
   proton [extracellular space] + L-serine [extracellular space] <-> proton [cytosol] + L-serine [cytosol]
   MetaNetX MNXR104352

377. transport of D-Glucuronate Nw 1689 Acyl Glucuronide
   Nw 1689 Acyl Glucuronide [extracellular space] -> Nw 1689 Acyl Glucuronide [cytosol]
   Genes: 1154837.3.561_58.peg or 1154837.3.562_58.peg

378. beta-glucuronidase reaction product export Nw 1689 (N-Dealkylated Safinamide)
   Nw 1689 (N-Dealkylated Safinamide) [cytosol] -> Nw 1689 (N-Dealkylated Safinamide) [extracellular space]

379. transport of D-Glucuronate Sulfathiazole Glucuronide
   Sulfathiazole Glucuronide [extracellular space] -> Sulfathiazole Glucuronide [cytosol]
   Genes: 1154837.3.561_58.peg or 1154837.3.562_58.peg

380. beta-glucuronidase reaction product export Sulfathiazole
   Sulfathiazole [cytosol] -> Sulfathiazole [extracellular space]

381. transport of D-Glucuronate simvastatin-acyl-glucuronide
   simvastatin-acyl-glucuronide [extracellular space] -> simvastatin-acyl-glucuronide [cytosol]
   Genes: 1154837.3.561_58.peg or 1154837.3.562_58.peg

382. transport of D-Glucuronate 2-Sulfamoylacetylphenol Glucuronide
   2-Sulfamoylacetylphenol Glucuronide [extracellular space] -> 2-Sulfamoylacetylphenol Glucuronide [cytosol]
   Genes: 1154837.3.561_58.peg or 1154837.3.562_58.peg

383. beta-glucuronidase reaction product export 2-Sulfamoylacetylphenol
   2-Sulfamoylacetylphenol [cytosol] -> 2-Sulfamoylacetylphenol [extracellular space]

384. beta-glucuronidase reaction product export simvastatin dihydroxy acid form
   simvastatin dihydroxy acid form [cytosol] -> simvastatin dihydroxy acid form [extracellular space]

385. transport of D-Glucuronate SN38 glucuronide
   SN38 glucuronide [extracellular space] -> SN38 glucuronide [cytosol]
   Genes: 1154837.3.561_58.peg or 1154837.3.562_58.peg

386. beta-glucuronidase reaction product export SN-38 (active metabolite of irinotecan)
   SN-38 [cytosol] -> SN-38 [extracellular space]

387. sulfate transport in via proton symport
   proton [extracellular space] + sulfate [extracellular space] <-> proton [cytosol] + sulfate [cytosol]
   MetaNetX MNXR4870

388. spermidine transport via ABC system, EC 3.6.3.31
   ATP [cytosol] + Water [cytosol] + Spermidine [extracellular space] -> ADP [cytosol] + proton [cytosol] + hydrogenphosphate [cytosol] + Spermidine [cytosol]
   Genes: SAG0113_RS0101890 and SAG0113_RS0101880 and unknown genes and SAG0113_RS0101875 and SAG0113_RS0101885 and unknown gene
   MetaNetX MNXR29075

389. transport of D-Glucuronate Sulfinpyrazone Glucuronide
   Sulfinpyrazone Glucuronide [extracellular space] -> Sulfinpyrazone Glucuronide [cytosol]
   Genes: 1154837.3.561_58.peg or 1154837.3.562_58.peg

390. transport of D-Glucuronate Sulfinpyrazone Sulfone Glucuronide
   Sulfinpyrazone Sulfone Glucuronide [extracellular space] -> Sulfinpyrazone Sulfone Glucuronide [cytosol]
   Genes: 1154837.3.561_58.peg or 1154837.3.562_58.peg

391. beta-glucuronidase reaction product export Sulfinpyrazone Sulfone
   Sulfinpyrazone Sulfone [cytosol] -> Sulfinpyrazone Sulfone [extracellular space]

392. beta-glucuronidase reaction product export Sulfinpyrazone
   Sulfinpyrazone [cytosol] -> Sulfinpyrazone [extracellular space]

393. transport of D-Glucuronate Sitagliptin M3 (Ether Glucuronide Conjugate Of A Hydroxylated Derivative)
   Sitagliptin M3 (Ether Glucuronide Conjugate Of A Hydroxylated Derivative) [extracellular space] -> Sitagliptin M3 (Ether Glucuronide Conjugate Of A Hydroxylated Derivative) [cytosol]
   Genes: 1154837.3.561_58.peg or 1154837.3.562_58.peg

394. transport of D-Glucuronate Sitagliptin M4 (N-Carbomyl Glucuronide Conjugate)
   Sitagliptin M4 (N-Carbomyl Glucuronide Conjugate) [extracellular space] -> Sitagliptin M4 (N-Carbomyl Glucuronide Conjugate) [cytosol]
   Genes: 1154837.3.561_58.peg or 1154837.3.562_58.peg

395. beta-glucuronidase reaction product export Sitagliptin
   Sitagliptin [cytosol] -> Sitagliptin [extracellular space]

396. Succinate transport via diffusion
   Succinate [cytosol] <-> Succinate [extracellular space]

397. sucrose transport via PEP:Pyr PTS, EC 2.7.1.69
   Phosphoenolpyruvate [cytosol] + Sucrose [extracellular space] -> Pyruvate [cytosol] + Sucrose 6-phosphate [cytosol]
   Genes: SAG0113_RS0103535 and SAG0113_RS0108820 and unknown gene and SAG0113_RS0108820
   MetaNetX MNXR4963

398. transport of D-Glucuronate S-4-Hydroxywarfarin Glucuronate
   S-4-Hydroxywarfarin Glucuronate [extracellular space] -> S-4-Hydroxywarfarin Glucuronate [cytosol]
   Genes: 1154837.3.561_58.peg or 1154837.3.562_58.peg

399. beta-glucuronidase reaction product export S-4-Hydroxywarfarin
   S-4-Hydroxywarfarin [cytosol] -> S-4-Hydroxywarfarin [extracellular space]

400. transport of D-Glucuronate S-6-Hydroxywarfarin Glucuronate
   S-6-Hydroxywarfarin Glucuronate [extracellular space] -> S-6-Hydroxywarfarin Glucuronate [cytosol]
   Genes: 1154837.3.561_58.peg or 1154837.3.562_58.peg

401. beta-glucuronidase reaction product export S-6-Hydroxywarfarin
   S-6-Hydroxywarfarin [cytosol] -> S-6-Hydroxywarfarin [extracellular space]

402. transport of D-Glucuronate N-(2-Methyl-3-Chlorophenyl)-Anthranilic Acid
   N-(2-Methyl-3-Chlorophenyl)-Anthranilic Acid [extracellular space] -> N-(2-Methyl-3-Chlorophenyl)-Anthranilic Acid [cytosol]
   Genes: 1154837.3.561_58.peg or 1154837.3.562_58.peg

403. transport of D-Glucuronate Troglitazone Glucuronide
   Troglitazone Glucuronide [extracellular space] -> Troglitazone Glucuronide [cytosol]
   Genes: 1154837.3.561_58.peg or 1154837.3.562_58.peg

404. beta-glucuronidase reaction product export Troglitazone
   Troglitazone [cytosol] -> Troglitazone [extracellular space]

405. thiamine transport via ABC system
   ATP [cytosol] + Water [cytosol] + Thiamin [extracellular space] -> ADP [cytosol] + proton [cytosol] + hydrogenphosphate [cytosol] + Thiamin [cytosol]
   Genes: 1154837.3.682.peg
   MetaNetX MNXR5051

406. L-threonine reversible transport via proton symport
   proton [extracellular space] + L-threonine [extracellular space] <-> proton [cytosol] + L-threonine [cytosol]
   MetaNetX MNXR5067

407. beta-glucuronidase reaction product export thiomethyl-sulphoxide-conjugate-acetaminophen
   thiomethyl-sulphoxide-conjugate-acetaminophen [cytosol] -> thiomethyl-sulphoxide-conjugate-acetaminophen [extracellular space]

408. beta-glucuronidase reaction product export Tolfenamic Acid 1A
   Tolfenamic Acid 1A [cytosol] -> Tolfenamic Acid 1A [extracellular space]

409. beta-glucuronidase reaction product export Tolfenamic Acid 1B
   Tolfenamic Acid 1B [cytosol] -> Tolfenamic Acid 1B [extracellular space]

410. beta-glucuronidase reaction product export Tolfenamic Acid 1X
   Tolfenamic Acid 1X [cytosol] -> Tolfenamic Acid 1X [extracellular space]

411. beta-glucuronidase reaction product export Tolfenamic Acid 2A
   Tolfenamic Acid 2A [cytosol] -> Tolfenamic Acid 2A [extracellular space]

412. beta-glucuronidase reaction product export Tolfenamic Acid 2
   Tolfenamic Acid 2 [cytosol] -> Tolfenamic Acid 2 [extracellular space]

413. beta-glucuronidase reaction product export Tolfenamic Acid 3
   Tolfenamic Acid 3 [cytosol] -> Tolfenamic Acid 3 [extracellular space]

414. beta-glucuronidase reaction product export Tolfenamic Acid 4
   Tolfenamic Acid 4 [cytosol] -> Tolfenamic Acid 4 [extracellular space]

415. transport of D-Glucuronate N-(2-Hydroxymethyl-3-Chlorophenyl)-Anthranilic Acid
   N-(2-Hydroxymethyl-3-Chlorophenyl)-Anthranilic Acid [extracellular space] -> N-(2-Hydroxymethyl-3-Chlorophenyl)-Anthranilic Acid [cytosol]
   Genes: 1154837.3.561_58.peg or 1154837.3.562_58.peg

416. transport of D-Glucuronate N-(2-Hydroxymethyl-3-Chloro-4-Hydroxyphenyl)-Anthranilic Acid
   N-(2-Hydroxymethyl-3-Chloro-4-Hydroxyphenyl)-Anthranilic Acid [extracellular space] -> N-(2-Hydroxymethyl-3-Chloro-4-Hydroxyphenyl)-Anthranilic Acid [cytosol]
   Genes: 1154837.3.561_58.peg or 1154837.3.562_58.peg

417. transport of D-Glucuronate N-(2-Formyl-3-Chlorophenyl) Anthranilic Acid
   N-(2-Formyl-3-Chlorophenyl) Anthranilic Acid [extracellular space] -> N-(2-Formyl-3-Chlorophenyl) Anthranilic Acid [cytosol]
   Genes: 1154837.3.561_58.peg or 1154837.3.562_58.peg

418. transport of D-Glucuronate Tolfenamic Acid M4A
   Tolfenamic Acid M4A [extracellular space] -> Tolfenamic Acid M4A [cytosol]
   Genes: 1154837.3.561_58.peg or 1154837.3.562_58.peg

419. transport of D-Glucuronate N-(2-Methyl-3- Chloro-4-Hydroxyphenyl)-Anthranilic Acid
   N-(2-Methyl-3- Chloro-4-Hydroxyphenyl)-Anthranilic Acid [extracellular space] -> N-(2-Methyl-3- Chloro-4-Hydroxyphenyl)-Anthranilic Acid [cytosol]
   Genes: 1154837.3.561_58.peg or 1154837.3.562_58.peg

420. transport of D-Glucuronate Tolfenamic Acid M5A
   Tolfenamic Acid M5A [extracellular space] -> Tolfenamic Acid M5A [cytosol]
   Genes: 1154837.3.561_58.peg or 1154837.3.562_58.peg

421. transport of D-Glucuronate Tolfenamic Acid M5B
   Tolfenamic Acid M5B [extracellular space] -> Tolfenamic Acid M5B [cytosol]
   Genes: 1154837.3.561_58.peg or 1154837.3.562_58.peg

422. transport of D-Glucuronate N-(2-Carboxy-3-Chlorophenyl)-Anthranilic Acid
   N-(2-Carboxy-3-Chlorophenyl)-Anthranilic Acid [extracellular space] -> N-(2-Carboxy-3-Chlorophenyl)-Anthranilic Acid [cytosol]
   Genes: 1154837.3.561_58.peg or 1154837.3.562_58.peg

423. transport of D-Glucuronate N-(2-Methyl-3-Chloro-4-Metoxyphenyl)-Anthranilic Acid
   N-(2-Methyl-3-Chloro-4-Metoxyphenyl)-Anthranilic Acid [extracellular space] -> N-(2-Methyl-3-Chloro-4-Metoxyphenyl)-Anthranilic Acid [cytosol]
   Genes: 1154837.3.561_58.peg or 1154837.3.562_58.peg

424. beta-glucuronidase reaction product export Tolfenamic Acid
   Tolfenamic Acid [cytosol] -> Tolfenamic Acid [extracellular space]

425. transport of D-Glucuronate Telmisartan Glucuronide
   Telmisartan Glucuronide [extracellular space] -> Telmisartan Glucuronide [cytosol]
   Genes: 1154837.3.561_58.peg or 1154837.3.562_58.peg

426. beta-glucuronidase reaction product export Telmisartan
   Telmisartan [cytosol] -> Telmisartan [extracellular space]

427. beta-glucuronidase reaction product export thiomethyl-conjugate-acetaminophen
   thiomethyl-conjugate-acetaminophen [cytosol] -> thiomethyl-conjugate-acetaminophen [extracellular space]

428. transport of D-Glucuronate Tolcapone N-Acetyl Amino Glucuronide
   Tolcapone N-Acetyl Amino Glucuronide [extracellular space] -> Tolcapone N-Acetyl Amino Glucuronide [cytosol]
   Genes: 1154837.3.561_58.peg or 1154837.3.562_58.peg

429. beta-glucuronidase reaction product export Tolcapone N-Acetyl Amino Metabolite
   Tolcapone N-Acetyl Amino Metabolite [cytosol] -> Tolcapone N-Acetyl Amino Metabolite [extracellular space]

430. transport of D-Glucuronate Tolcapone Amine Glucuronide
   Tolcapone Amine Glucuronide [extracellular space] -> Tolcapone Amine Glucuronide [cytosol]
   Genes: 1154837.3.561_58.peg or 1154837.3.562_58.peg

431. beta-glucuronidase reaction product export Tolcapone Amine Derivative
   Tolcapone Amine Derivative [cytosol] -> Tolcapone Amine Derivative [extracellular space]

432. transport of D-Glucuronate Tolcapone 3-Beta-D-Glucuronide
   Tolcapone 3-Beta-D-Glucuronide [extracellular space] -> Tolcapone 3-Beta-D-Glucuronide [cytosol]
   Genes: 1154837.3.561_58.peg or 1154837.3.562_58.peg

433. beta-glucuronidase reaction product export Tolcapone?è
   Tolcapone [cytosol] -> Tolcapone [extracellular space]

434. beta-glucuronidase reaction product export Tempol Hydroxylamine
   Tempol Hydroxylamine [cytosol] -> Tempol Hydroxylamine [extracellular space]

435. transport of D-Glucuronate Tempol 1-O-Glucuronide And 4-O-Glucoside
   Tempol 1-O-Glucuronide And 4-O-Glucoside [extracellular space] -> Tempol 1-O-Glucuronide And 4-O-Glucoside [cytosol]
   Genes: 1154837.3.561_58.peg or 1154837.3.562_58.peg

436. transport of D-Glucuronate Tempol 4-O-Glucuronide
   Tempol 4-O-Glucuronide [extracellular space] -> Tempol 4-O-Glucuronide [cytosol]
   Genes: 1154837.3.561_58.peg or 1154837.3.562_58.peg

437. beta-glucuronidase reaction product export Tempol 4-O-Glucoside
   Tempol 4-O-Glucoside [cytosol] -> Tempol 4-O-Glucoside [extracellular space]

438. trehalose transport via PEP:Pyr PTS, EC 2.7.1.69
   Phosphoenolpyruvate [cytosol] + Trehalose [extracellular space] -> Pyruvate [cytosol] + alpha,alpha-Trehalose 6-phosphate [cytosol]
   Genes: SAG0113_RS0110025 and unknown gene and SAG0113_RS0110025 and SAG0113_RS0103535
   MetaNetX MNXR5126

439. L-tryptophan reversible transport via proton symport
   proton [extracellular space] + L-tryptophan [extracellular space] <-> proton [cytosol] + L-tryptophan [cytosol]
   MetaNetX MNXR5145

440. transport of D-Glucuronate thiomethyl-sulphoxide-acetaminophen-glucuronide
   thiomethyl-sulphoxide-acetaminophen-glucuronide [extracellular space] -> thiomethyl-sulphoxide-acetaminophen-glucuronide [cytosol]
   Genes: 1154837.3.561_58.peg or 1154837.3.562_58.peg

441. L-tyrosine reversible transport via proton symport
   proton [extracellular space] + L-tyrosine [extracellular space] <-> proton [cytosol] + L-tyrosine [cytosol]
   MetaNetX MNXR5180

442. uracil transport in via proton symport
   proton [extracellular space] + uracil [extracellular space] -> proton [cytosol] + uracil [cytosol]
   Genes: SAG0113_RS0102465

443. L-valine transport via ABC system
   ATP [cytosol] + Water [cytosol] + L-valine [extracellular space] -> ADP [cytosol] + proton [cytosol] + hydrogenphosphate [cytosol] + L-valine [cytosol]
   Genes: 1154837.3.1842_22.peg or 1154837.3.1843_23.peg or 1154837.3.1844_26.peg or 1154837.3.1845_25.peg or 1154837.3.1846_24.peg
   MetaNetX MNXR5322

444. L-Valine Transport via Diffusion (Extracellular to Cytosol)
   L-valine [extracellular space] <-> L-valine [cytosol]
   Genes: 1154837.3.1660_29.peg
   MetaNetX MNXR105190

445. L valine transport in via proton symport
   proton [extracellular space] + L-valine [extracellular space] -> proton [cytosol] + L-valine [cytosol]
   Genes: SAG0113_RS0109440 or SAG0113_RS0109075

446. L-Valine Transport in via Sodium Symport
   Sodium [extracellular space] + L-valine [extracellular space] -> Sodium [cytosol] + L-valine [cytosol]
   Genes: 1154837.3.1791_27.peg
   MetaNetX MNXR105189

447. xanthine transport in via proton symport
   proton [extracellular space] + Xanthine [extracellular space] -> proton [cytosol] + Xanthine [cytosol]
   Genes: 1154837.3.943.peg

448. Transport of estriol-16-glucuronide
   16-Glucuronide-estriol [extracellular space] -> 16-Glucuronide-estriol [cytosol]
   Genes: 1154837.3.561_58.peg or 1154837.3.562_58.peg

449. Major Facilitator(MFS) TCDB:2.A.1.14.6
   Chloride [extracellular space] <-> Chloride [cytosol]
   Genes: SAG0113_RS0102645 or SAG0113_RS0105685
   MetaNetX MNXR1218

450. 7-Aminoclonazepam transport, reversible, hypothetical reaction
   7-Aminoclonazepam [extracellular space] <-> 7-Aminoclonazepam [cytosol]

451. 7-Amino Nitrozepam transport, reversible, hypothetical reaction
   7-Amino Nitrozepam [extracellular space] <-> 7-Amino Nitrozepam [cytosol]

452. Clonazepam transport, reversible, hypothetical reaction
   Clonazepam [extracellular space] <-> Clonazepam [cytosol]

453. Transport of 1,4-Dihydroxy-2-naphthoate, hypothetical reaction
   1,4-Dihydroxy-2-naphthoate [extracellular space] <-> 1,4-Dihydroxy-2-naphthoate [cytosol]

454. Nitrosochloramphenicol transport, reversible, hypothetical reaction
   Nitrosochloramphenicol [extracellular space] <-> Nitrosochloramphenicol [cytosol]

455. Nitrazepam transport, reversible, hypothetical reaction
   Nitrazepam, Benzalin, Neozepam [extracellular space] <-> Nitrazepam, Benzalin, Neozepam [cytosol]

456. cadmium transport out via antiport, reversible
   Cadmium [cytosol] + proton [extracellular space] + potassium [extracellular space] <-> Cadmium [extracellular space] + proton [cytosol] + potassium [cytosol]
   Genes: SAG0113_RS0107120
   MetaNetX MNXR79902

457. potassium transport via uniport reversible (facilitated diffusion)
   potassium [extracellular space] <-> potassium [cytosol]
   MetaNetX MNXR3189

458. potassium proton antiporter irreversible
   proton [extracellular space] + potassium [cytosol] -> proton [cytosol] + potassium [extracellular space]
   Genes: (SAG0113_RS0109105 or SAG0113_RS0109290) or (SAG0113_RS0109295 or SAG0113_RS0109100)

459. Zinc transport out via antiport
   proton [extracellular space] + potassium [extracellular space] + Zinc [cytosol] <-> proton [cytosol] + potassium [cytosol] + Zinc [extracellular space]
   Genes: SAG0113_RS0107120
   MetaNetX MNXR27629

460. zinc transport via ABC system, EC 3.6.3.5
   ATP [cytosol] + Water [cytosol] + Zinc [extracellular space] -> ADP [cytosol] + proton [cytosol] + hydrogenphosphate [cytosol] + Zinc [cytosol]
   Genes: unknown gene and SAG0113_RS0110590 and SAG0113_RS0110595
   MetaNetX MNXR5385

461. beta-glucuronidase reaction product export Chloramphenicol
   Chloramphenicol [cytosol] -> Chloramphenicol [extracellular space]

462. Chloramphenicol transport, reversible, hypothetical reaction
   Chloramphenicol [extracellular space] <-> Chloramphenicol [cytosol]

463. Copper transport via ABC system, EC 3.6.3.4
   ATP [cytosol] + Cu2+ [extracellular space] + Water [cytosol] -> ADP [cytosol] + Cu2+ [cytosol] + proton [cytosol] + hydrogenphosphate [cytosol]
   Genes: SAG0113_RS0101705
   MetaNetX MNXR19990

464. Copper export via ATPase, EC 3.6.3, 3.6.3.4
   ATP [cytosol] + Cu2+ [cytosol] + Water [cytosol] -> ADP [cytosol] + Cu2+ [extracellular space] + proton [cytosol] + hydrogenphosphate [cytosol]
   Genes: SAG0113_RS0101705
   MetaNetX MNXR19990

465. transport of D-Glucuronate Hesperetin 3-O-Glucuronide (Aglycone Of Hesperidin)
   Hesperetin 3-O-Glucuronide (Aglycone Of Hesperidin) [extracellular space] -> Hesperetin 3-O-Glucuronide (Aglycone Of Hesperidin) [cytosol]
   Genes: 1154837.3.561_58.peg or 1154837.3.562_58.peg

466. beta-glucuronidase reaction product export Hesperetin 3-O-Glucuronide (Aglycone Of Hesperidin)
   Hesperetin 3-O-Glucuronide (Aglycone Of Hesperidin) [cytosol] -> Hesperetin 3-O-Glucuronide (Aglycone Of Hesperidin) [extracellular space]

467. transport of D-Glucuronate Hesperetin 7-O-Glucuronide (Aglycone Of Hesperidin)
   Hesperetin 7-O-Glucuronide (Aglycone Of Hesperidin) [extracellular space] -> Hesperetin 7-O-Glucuronide (Aglycone Of Hesperidin) [cytosol]
   Genes: 1154837.3.561_58.peg or 1154837.3.562_58.peg

468. beta-glucuronidase reaction product export Hesperetin 7-O-Glucuronide (Aglycone Of Hesperidin)
   Hesperetin 7-O-Glucuronide (Aglycone Of Hesperidin) [cytosol] -> Hesperetin 7-O-Glucuronide (Aglycone Of Hesperidin) [extracellular space]

469. magnesium transport via ABC system, EC 3.6.3.2
   ATP [cytosol] + Water [cytosol] + magnesium [extracellular space] -> ADP [cytosol] + proton [cytosol] + magnesium [cytosol] + hydrogenphosphate [cytosol]
   MetaNetX MNXR3513

470. magnesium transport in/out via permease (no H+)
   magnesium [cytosol] <-> magnesium [extracellular space]
   Genes: (QOR44_RS04195 or WP_000812121.1) or (SAG0113_RS0108710 or SAG0113_RS0105230 or SAG0113_RS0103795)
   MetaNetX MNXR3516

471. D-ribose transport out via ABC system
   ATP [cytosol] + Water [cytosol] + D-ribose [cytosol] -> ADP [cytosol] + proton [cytosol] + hydrogenphosphate [cytosol] + D-ribose [extracellular space]
   Genes: SAG0113_RS0106850 and SAG0113_RS0106860 and SAG0113_RS0106865 and SAG0113_RS0106855
   MetaNetX MNXR69860

472. D-ribose transport via ABC system, EC 3.6.3.17
   ATP [cytosol] + Water [cytosol] + D-ribose [extracellular space] -> ADP [cytosol] + proton [cytosol] + hydrogenphosphate [cytosol] + D-ribose [cytosol]
   Genes: SAG0113_RS0106865 and SAG0113_RS0106855 and SAG0113_RS0106860 and SAG0113_RS0106850
   MetaNetX MNXR69860

473. transport of D-Glucuronate N-(2-Methyl-3-Chloro-5-Hydroxyphenyl)-Anthranilic Acid
   N-(2-Methyl-3-Chloro-5-Hydroxyphenyl)-Anthranilic Acid [extracellular space] -> N-(2-Methyl-3-Chloro-5-Hydroxyphenyl)-Anthranilic Acid [cytosol]
   Genes: 1154837.3.561_58.peg or 1154837.3.562_58.peg

474. beta-glucuronidase reaction product export N-(2-Methyl-3-Chloro-5-Hydroxyphenyl)-Anthranilic Acid
   N-(2-Methyl-3-Chloro-5-Hydroxyphenyl)-Anthranilic Acid [cytosol] -> N-(2-Methyl-3-Chloro-5-Hydroxyphenyl)-Anthranilic Acid [extracellular space]